One subsystem of Dyadobacter_sp_SG02 (AuReMe/HoloInteract), a genome-scale metabolic model of Dyadobacter sp. SG02: 3 reactions and 3 genes.

1. nicotinate-nucleotide--dimethylbenzimidazole phosphoribosyltransferase
   β-nicotinate D-ribonucleotide + 5-methoxybenzimidazole => 5-methoxybenzimidazole ribotide phosphate + nicotinate + H+  (cytosol)
   Genes: BMW93_RS00110

2. adenosylcobinamide-GDP ribazoletransferase
   adenosylcobinamide-GDP + 5-methoxybenzimidazole ribotide phosphate => Coα-[α-(5-methoxybenzimidazolyl)]-Coβ-adenosylcobamide 5'-phosphate + GMP + H+  (cytosol)
   Genes: BMW93_RS00105

3. alpha-ribazole phosphatase family protein
   Coα-[α-(5-methoxybenzimidazolyl)]-Coβ-adenosylcobamide 5'-phosphate + H2O => Coα-[α-(5-methoxybenzimidazolyl)]-Coβ-adenosylcobamide + phosphate  (cytosol)
   Genes: BMW93_RS00100

Genes: BMW93_RS00110, BMW93_RS00105, BMW93_RS00100

Subsystem: 5-methoxybenzimidazolyl adenosylcobamide biosynthesis from adenosylcobinamide-GDP